S82_minglc_871_04-11-2021 (andreas-wagner-uzh/community-assembly-2022): Histidine metabolism
Organism: an organism or community that the file does not name
7 reactions.
The model file names no subsystems; reactions are grouped by the subsystem or pathway that their identifiers have in BiGG, VMH, KEGG or MetaCyc, so a group may be only a fragment of its pathway.

reaction | equation | compartment | EC | gene rule | PMID
rxn03329 | H2O + Hydantoin-propionate -> N-Carbamyl-L-glutamate | cytosol | - | - | -
N(pai)-Methyl-L-histidine:beta-alanine ligase (AMP-forming) | ATP + ala-B + 1-Methylhistidine -> PPi + AMP + Anserine | cytosol | - | - | -
L-Histidinal:NAD+ oxidoreductase | H2O + NAD + L-Histidinal -> NADH + H+ + L-Histidine | cytosol | - | - | -
L-Histidine ammonia-lyase | L-Histidine -> NH3 + Urocanate | cytosol | - | - | -
N-Formimino-L-glutamate iminohydrolase | H2O + N-Formimino-L-glutamate -> NH3 + N-Formyl-L-glutamate | cytosol | - | - | -
N-Formyl-L-glutamate amidohydrolase | H2O + N-Formyl-L-glutamate -> L-Glutamate + for | cytosol | - | - | -
N-Formimino-L-aspartate iminohydrolase | H2O + N-Formimino-L-aspartate -> NH3 + N-Formyl-L-aspartate | cytosol | - | - | -